Glycerophospholipid metabolism in Achromobacter xylosoxidans (part 1 of 2)
Subsystem of Achromobacter xylosoxidans GCA_001276005.1 (cristalzucsd/Achromobacter_xylosoxidans), a genome-scale metabolic model of Achromobacter xylosoxidans. It holds 159 reactions and 30 genes.
The model file names no subsystems; reactions are grouped by the subsystem or pathway that their identifiers have in BiGG, VMH, KEGG or MetaCyc, so a group may be only a fragment of its pathway.

1. Glycerophosphodiester phosphodiesterase (Glycerophosphocholine) (GPDDA1), EC 3.1.4.46, 3.1.4.2
   Sn-Glycero-3-phosphocholine + H2O → H+ + Glycerol 3-phosphate + Choline  (cytoplasm)
   Genes: G_KOQ17777__46__1
   Rhea 16061, 16063; KEGG R01030; MetaNetX MNXR100410

2. Phosphatidylglycerol synthase (n-C18:0) (PGSA180), EC 2.7.8.5
   Glycerol 3-phosphate + CDP-1,2-dioctadecanoylglycerol → H+ + CMP + Phosphatidylglycerophosphate (dioctadecanoyl, n-C18:0)  (cytoplasm)
   Genes: G_KOQ24728__46__1
   MetaNetX MNXR102595

3. Phosphatidylglycerol phosphate phosphatase (n-C18:0) (PGPP180), EC 3.1.3.27
   H2O + Phosphatidylglycerophosphate (dioctadecanoyl, n-C18:0) → Phosphate + Phosphatidylglycerol (dioctadecanoyl, n-C18:0)  (cytoplasm)
   Genes: G_KOQ28655__46__1
   MetaNetX MNXR102566

4. Glycerol-3-phosphate acyltransferase (C14:1) (G3PAT141), EC 2.3.1.15
   Glycerol 3-phosphate + Cis-tetradec-7-enoyl-[acyl-carrier protein] (n-C14:1) → 1-tetradec-7-enoyl-sn-glycerol 3-phosphate + Acyl carrier protein  (cytoplasm)
   Genes: G_KOQ23572__46__1
   MetaNetX MNXR99856

5. 1-tetradec-7-enoyl-sn-glycerol 3-phosphate O-acyltransferase (n-C14:1) (AGPAT141), EC 2.3.1.51
   Cis-tetradec-7-enoyl-[acyl-carrier protein] (n-C14:1) + 1-tetradec-7-enoyl-sn-glycerol 3-phosphate → 1,2-ditetradec-7-enoyl-sn-glycerol 3-phosphate + Acyl carrier protein  (cytoplasm)
   Genes: G_KOQ17851__46__1 or G_KOQ27784__46__1
   MetaNetX MNXR95560

6. CDP-diacylglycerol synthetase (n-C14:1) (DASYN141), EC 2.7.7.41
   H+ + 1,2-ditetradec-7-enoyl-sn-glycerol 3-phosphate + CTP → CDP-1,2-ditetradec-7-enoylglycerol + Diphosphate  (cytoplasm)
   Genes: G_KOQ24999__46__1
   MetaNetX MNXR97156

7. Phosphatidylglycerol synthase (n-C14:1) (PGSA141)
   Glycerol 3-phosphate + CDP-1,2-ditetradec-7-enoylglycerol → Phosphatidylglycerophosphate (ditetradec-7-enoyl, n-C14:1) + H+ + CMP  (cytoplasm)
   Genes: G_KOQ30505__46__1
   MetaNetX MNXR102591

8. Phosphatidylglycerol phosphate phosphatase (n-C14:1) (PGPP141)
   Phosphatidylglycerophosphate (ditetradec-7-enoyl, n-C14:1) + H2O → Phosphate + Phosphatidylglycerol (ditetradec-7-enoyl, n-C14:1)  (cytoplasm)
   Genes: G_KOQ28655__46__1
   MetaNetX MNXR102562

9. Phosphatidylserine syntase (n-C14:1) (PSSA141)
   L-Serine + CDP-1,2-ditetradec-7-enoylglycerol → H+ + CMP + Phosphatidylserine (ditetradec-7-enoyl, n-C14:1)  (cytoplasm)
   Genes: G_KOQ29129__46__1
   MetaNetX MNXR103268

10. Phosphatidylserine decarboxylase (n-C14:1) (PSD141)
   H+ + Phosphatidylserine (ditetradec-7-enoyl, n-C14:1) → Phosphatidylethanolamine (ditetradec-7-enoyl, n-C14:1) + CO2  (cytoplasm)
   Genes: G_KOQ25273__46__1
   MetaNetX MNXR103231

11. Glycerol-3-phosphate acyltransferase (C18:1) (G3PAT181), EC 2.3.1.15
   Glycerol 3-phosphate + Cis-octadec-11-enoyl-[acyl-carrier protein] (n-C18:1) → 1-octadec-11-enoyl-sn-glycerol 3-phosphate + Acyl carrier protein  (cytoplasm)
   Genes: G_KOQ23572__46__1
   MetaNetX MNXR99862

12. 1-octadec-7-enoyl-sn-glycerol 3-phosphate O-acyltransferase (n-C18:1) (AGPAT181), EC 2.3.1.51
   1-octadec-11-enoyl-sn-glycerol 3-phosphate + Cis-octadec-11-enoyl-[acyl-carrier protein] (n-C18:1) → 1,2-dioctadec-11-enoyl-sn-glycerol 3-phosphate + Acyl carrier protein  (cytoplasm)
   Genes: G_KOQ17851__46__1 or G_KOQ27784__46__1
   MetaNetX MNXR95567

13. CDP-diacylglycerol synthetase (n-C18:1) (DASYN181), EC 2.7.7.41
   H+ + 1,2-dioctadec-11-enoyl-sn-glycerol 3-phosphate + CTP → Diphosphate + CDP-1,2-dioctadec-11-enoylglycerol  (cytoplasm)
   Genes: G_KOQ24999__46__1
   MetaNetX MNXR97161

14. Phosphatidylglycerol synthase (n-C18:1) (PGSA181), EC 2.7.8.5
   Glycerol 3-phosphate + CDP-1,2-dioctadec-11-enoylglycerol → H+ + CMP + Phosphatidylglycerophosphate (dioctadec-11-enoyl, n-C18:1)  (cytoplasm)
   Genes: G_KOQ24728__46__1
   MetaNetX MNXR102596

15. Phosphatidylglycerol phosphate phosphatase (n-C18:1) (PGPP181), EC 3.1.3.27
   H2O + Phosphatidylglycerophosphate (dioctadec-11-enoyl, n-C18:1) → Phosphate + Phosphatidylglycerol (dioctadec-11-enoyl, n-C18:1)  (cytoplasm)
   Genes: G_KOQ28655__46__1
   MetaNetX MNXR102567

16. Cyclopropane fatty acid synthase (Phosphatidylglycerol, n-C18:0) (CFAS180G), EC 2.1.1.79
   2 S-Adenosyl-L-methionine + Phosphatidylglycerol (dioctadec-11-enoyl, n-C18:1) → 2 H+ + 2 S-Adenosyl-L-homocysteine + Cyclopropane phosphatidylglycerol (dioctadec-11,12-cyclo-anoyl, n-C18:0 cyclo)  (cytoplasm)
   Genes: G_KOQ24101__46__1 or G_KOQ20212__46__1
   MetaNetX MNXR96655

17. Phosphatidylserine syntase (n-C18:1) (PSSA181), EC 2.7.8.8
   L-Serine + CDP-1,2-dioctadec-11-enoylglycerol → H+ + Phosphatidylserine (dioctadec-11-enoyl, n-C18:1) + CMP  (cytoplasm)
   Genes: G_KOQ29129__46__1
   MetaNetX MNXR103272

18. Phosphatidylserine decarboxylase (n-C18:1) (PSD181), EC 4.1.1.65
   H+ + Phosphatidylserine (dioctadec-11-enoyl, n-C18:1) → Phosphatidylethanolamine (dioctadec-11-enoyl, n-C18:1) + CO2  (cytoplasm)
   Genes: G_KOQ25273__46__1
   MetaNetX MNXR103235

19. Cyclopropane fatty acid synthase (Phosphatidylethanolamine, n-C18:0) (CFAS180E), EC 2.1.1.79
   2 S-Adenosyl-L-methionine + Phosphatidylethanolamine (dioctadec-11-enoyl, n-C18:1) → 2 H+ + 2 S-Adenosyl-L-homocysteine + Cyclopropane phosphatidylethanolamine (dioctadec-11,12-cyclo-anoyl, n-C18:0 cyclo)  (cytoplasm)
   Genes: G_KOQ24101__46__1 or G_KOQ20212__46__1
   MetaNetX MNXR96654

20. Glycerol-3-phosphate acyltransferase (C14:0) (G3PAT140), EC 2.3.1.15
   Glycerol 3-phosphate + Myristoyl-ACP (n-C14:0ACP) → 1-tetradecanoyl-sn-glycerol 3-phosphate + Acyl carrier protein  (cytoplasm)
   Genes: G_KOQ23576__46__1
   MetaNetX MNXR99855

21. 1-tetradecanoyl-sn-glycerol 3-phosphate O-acyltransferase (n-C14:0) (AGPAT140), EC 2.3.1.51
   1-tetradecanoyl-sn-glycerol 3-phosphate + Myristoyl-ACP (n-C14:0ACP) → 1,2-ditetradecanoyl-sn-glycerol 3-phosphate + Acyl carrier protein  (cytoplasm)
   Genes: G_KOQ17851__46__1 or G_KOQ27784__46__1
   MetaNetX MNXR95559

22. CDP-diacylglycerol synthetase (n-C14:0) (DASYN140), EC 2.7.7.41
   H+ + CTP + 1,2-ditetradecanoyl-sn-glycerol 3-phosphate → CDP-1,2-ditetradecanoylglycerol + Diphosphate  (cytoplasm)
   Genes: G_KOQ24999__46__1
   MetaNetX MNXR97155

23. Phosphatidylglycerol synthase (n-C14:0) (PGSA140)
   Glycerol 3-phosphate + CDP-1,2-ditetradecanoylglycerol → H+ + Phosphatidylglycerophosphate (ditetradecanoyl, n-C14:0) + CMP  (cytoplasm)
   Genes: G_KOQ24728__46__1
   MetaNetX MNXR102590

24. Phosphatidylglycerol phosphate phosphatase (n-C14:0) (PGPP140)
   Phosphatidylglycerophosphate (ditetradecanoyl, n-C14:0) + H2O → Phosphate + Phosphatidylglycerol (ditetradecanoyl, n-C14:0)  (cytoplasm)
   Genes: G_KOQ28655__46__1
   MetaNetX MNXR102561

25. Glycerol-3-phosphate acyltransferase (C16:0) (G3PAT160), EC 2.3.1.15
   Glycerol 3-phosphate + Palmitoyl-ACP (n-C16:0ACP) → 1-hexadecanoyl-sn-glycerol 3-phosphate + Acyl carrier protein  (cytoplasm)
   Genes: G_KOQ23572__46__1
   MetaNetX MNXR99857

26. 1-hexadecanoyl-sn-glycerol 3-phosphate O-acyltransferase (n-C16:0) (AGPAT160), EC 2.3.1.51
   1-hexadecanoyl-sn-glycerol 3-phosphate + Palmitoyl-ACP (n-C16:0ACP) → 1,2-dihexadecanoyl-sn-glycerol 3-phosphate + Acyl carrier protein  (cytoplasm)
   Genes: G_KOQ17851__46__1 or G_KOQ27784__46__1
   MetaNetX MNXR95561

27. CDP-diacylglycerol synthetase (n-C16:0) (DASYN160), EC 2.7.7.41
   1,2-dihexadecanoyl-sn-glycerol 3-phosphate + H+ + CTP → Diphosphate + CDP-1,2-dihexadecanoylglycerol  (cytoplasm)
   Genes: G_KOQ24999__46__1
   MetaNetX MNXR97157

28. Phosphatidylglycerol synthase (n-C16:0) (PGSA160), EC 2.7.8.5
   Glycerol 3-phosphate + CDP-1,2-dihexadecanoylglycerol → H+ + Phosphatidylglycerophosphate (dihexadecanoyl, n-C16:0) + CMP  (cytoplasm)
   Genes: G_KOQ24728__46__1
   MetaNetX MNXR102592

29. Phosphatidylglycerol phosphate phosphatase (n-C16:0) (PGPP160), EC 3.1.3.27
   Phosphatidylglycerophosphate (dihexadecanoyl, n-C16:0) + H2O → Phosphate + Phosphatidylglycerol (dihexadecanoyl, n-C16:0)  (cytoplasm)
   Genes: G_KOQ28655__46__1
   MetaNetX MNXR102563

30. Phosphatidylserine syntase (n-C16:0) (PSSA160), EC 2.7.8.8
   L-Serine + CDP-1,2-dihexadecanoylglycerol → H+ + Phosphatidylserine (dihexadecanoyl, n-C16:0) + CMP  (cytoplasm)
   Genes: G_KOQ29129__46__1
   MetaNetX MNXR103269

31. Phosphatidylserine decarboxylase (n-C16:0) (PSD160), EC 4.1.1.65
   H+ + Phosphatidylserine (dihexadecanoyl, n-C16:0) → Phosphatidylethanolamine (dihexadecanoyl, n-C16:0) + CO2  (cytoplasm)
   Genes: G_KOQ25273__46__1
   MetaNetX MNXR103232

32. Glycerol-3-phosphate acyltransferase (C16:1) (G3PAT161), EC 2.3.1.15
   Glycerol 3-phosphate + Cis-hexadec-9-enoyl-[acyl-carrier protein] (n-C16:1) → 1-hexadec-9-enoyl-sn-glycerol 3-phosphate + Acyl carrier protein  (cytoplasm)
   Genes: G_KOQ23572__46__1
   MetaNetX MNXR99859

33. 1-hexadec-7-enoyl-sn-glycerol 3-phosphate O-acyltransferase (n-C16:1) (AGPAT161), EC 2.3.1.51
   Cis-hexadec-9-enoyl-[acyl-carrier protein] (n-C16:1) + 1-hexadec-9-enoyl-sn-glycerol 3-phosphate → 1,2-dihexadec-9-enoyl-sn-glycerol 3-phosphate + Acyl carrier protein  (cytoplasm)
   Genes: G_KOQ17851__46__1 or G_KOQ27784__46__1
   MetaNetX MNXR95564

34. CDP-diacylglycerol synthetase (n-C16:1) (DASYN161), EC 2.7.7.41
   H+ + CTP + 1,2-dihexadec-9-enoyl-sn-glycerol 3-phosphate → CDP-1,2-dihexadec-9-enoylglycerol + Diphosphate  (cytoplasm)
   Genes: G_KOQ24999__46__1
   MetaNetX MNXR97159

35. Phosphatidylserine syntase (n-C16:1) (PSSA161), EC 2.7.8.8
   CDP-1,2-dihexadec-9-enoylglycerol + L-Serine → H+ + Phosphatidylserine (dihexadec-9-enoyl, n-C16:1) + CMP  (cytoplasm)
   Genes: G_KOQ29129__46__1
   MetaNetX MNXR103270

36. Phosphatidylserine decarboxylase (n-C16:1) (PSD161), EC 4.1.1.65
   H+ + Phosphatidylserine (dihexadec-9-enoyl, n-C16:1) → Phosphatidylethanolamine (dihexadec-9enoyl, n-C16:1) + CO2  (cytoplasm)
   Genes: G_KOQ25273__46__1
   MetaNetX MNXR103233

37. Cyclopropane fatty acid synthase (Phosphatidylethanolamine, n-C16:0) (CFAS160E), EC 2.1.1.79
   2 S-Adenosyl-L-methionine + Phosphatidylethanolamine (dihexadec-9enoyl, n-C16:1) → 2 H+ + Cyclopropane phosphatidylethanolamine (dihexadec-9,10-cyclo-anoyl, n-C16:0 cyclo) + 2 S-Adenosyl-L-homocysteine  (cytoplasm)
   Genes: G_KOQ24101__46__1 or G_KOQ20212__46__1
   MetaNetX MNXR96652

38. Phosphatidylglycerol synthase (n-C16:1) (PGSA161), EC 2.7.8.5
   CDP-1,2-dihexadec-9-enoylglycerol + Glycerol 3-phosphate → H+ + Phosphatidylglycerophosphate (dihexadec-9-enoyl, n-C16:1) + CMP  (cytoplasm)
   Genes: G_KOQ24728__46__1
   MetaNetX MNXR102594

39. Phosphatidylglycerol phosphate phosphatase (n-C16:1) (PGPP161), EC 3.1.3.27
   Phosphatidylglycerophosphate (dihexadec-9-enoyl, n-C16:1) + H2O → Phosphatidylglycerol (dihexadec-9-enoyl, n-C16:1) + Phosphate  (cytoplasm)
   Genes: G_KOQ28655__46__1
   MetaNetX MNXR102565

40. Cyclopropane fatty acid synthase (Phosphatidylglycerol, n-C16:0) (CFAS160G), EC 2.1.1.79
   Phosphatidylglycerol (dihexadec-9-enoyl, n-C16:1) + 2 S-Adenosyl-L-methionine → 2 H+ + 2 S-Adenosyl-L-homocysteine + Cyclopropane phosphatidylglycerol (dihexadec-9,10-cyclo-anoyl, n-C16:0 cyclo)  (cytoplasm)
   Genes: G_KOQ24101__46__1 or G_KOQ20212__46__1
   MetaNetX MNXR96653

41. Glycerol-3-phosphate acyltransferase (C12:0) (G3PAT120), EC 2.3.1.15
   Glycerol 3-phosphate + Dodecanoyl-ACP (n-C12:0ACP) → 1-dodecanoyl-sn-glycerol 3-phosphate + Acyl carrier protein  (cytoplasm)
   Genes: G_KOQ23572__46__1
   MetaNetX MNXR99854

42. 1-tetradecanoyl-sn-glycerol 3-phosphate O-acyltransferase (n-C12:0) (AGPAT120), EC 2.3.1.51
   Dodecanoyl-ACP (n-C12:0ACP) + 1-dodecanoyl-sn-glycerol 3-phosphate → 1,2-didodecanoyl-sn-glycerol 3-phosphate + Acyl carrier protein  (cytoplasm)
   Genes: G_KOQ17851__46__1 or G_KOQ27784__46__1
   MetaNetX MNXR95558

43. CDP-diacylglycerol synthetase (n-C12:0) (DASYN120), EC 2.7.7.41
   H+ + CTP + 1,2-didodecanoyl-sn-glycerol 3-phosphate → CDP-1,2-didodecanoylglycerol + Diphosphate  (cytoplasm)
   Genes: G_KOQ24999__46__1
   MetaNetX MNXR97154

44. Phosphatidylglycerol synthase (n-C12:0) (PGSA120), EC 2.7.8.5
   CDP-1,2-didodecanoylglycerol + Glycerol 3-phosphate → H+ + CMP + Phosphatidylglycerophosphate (didodecanoyl, n-C12:0)  (cytoplasm)
   Genes: G_KOQ24728__46__1
   MetaNetX MNXR102589

45. Phosphatidylglycerol phosphate phosphatase (n-C14:0) (PGPP120), EC 3.1.3.27
   H2O + Phosphatidylglycerophosphate (didodecanoyl, n-C12:0) → Phosphate + Phosphatidylglycerol (didodecanoyl, n-C12:0)  (cytoplasm)
   Genes: G_KOQ28655__46__1
   MetaNetX MNXR102560

46. Phosphatidylserine syntase (n-C12:0) (PSSA120), EC 2.7.8.8
   CDP-1,2-didodecanoylglycerol + L-Serine → H+ + Phosphatidylserine (didodecanoyl, n-C12:0) + CMP  (cytoplasm)
   Genes: G_KOQ29129__46__1
   MetaNetX MNXR103266

47. Phosphatidylserine decarboxylase (n-C12:0) (PSD120), EC 4.1.1.65
   H+ + Phosphatidylserine (didodecanoyl, n-C12:0) → Phosphatidylethanolamine (didodecanoyl, n-C12:0) + CO2  (cytoplasm)
   Genes: G_KOQ25273__46__1
   MetaNetX MNXR103229

48. Acyl-phosphate:glycerol-3-phosphate acyltransferase (C12:0) (APG3PAT120)
   Glycerol 3-phosphate + Dodecanoly-phosphate (n-C12:0) → H+ + Phosphate + 1-dodecanoyl-sn-glycerol 3-phosphate  (cytoplasm)
   Genes: G_KOQ23381__46__1
   MetaNetX MNXR95869

49. Acyl-phosphate:glycerol-3-phosphate acyltransferase (C18:0) (APG3PAT180)
   Glycerol 3-phosphate + Octadecanoyl-phosphate (n-C18:0) → H+ + Phosphate + 1-octadecanoyl-sn-glycerol 3-phosphate  (cytoplasm)
   Genes: G_KOQ23381__46__1
   MetaNetX MNXR95874

50. 1-octadecanoyl-sn-glycerol 3-phosphate O-acyltransferase (n-C18:0) (AGPAT180), EC 2.3.1.51
   Octadecanoyl-ACP (n-C18:0ACP) + 1-octadecanoyl-sn-glycerol 3-phosphate → 1,2-dioctadecanoyl-sn-glycerol 3-phosphate + Acyl carrier protein  (cytoplasm)
   Genes: G_KOQ17851__46__1 or G_KOQ27784__46__1
   MetaNetX MNXR95565

51. CDP-diacylglycerol synthetase (n-C18:0) (DASYN180), EC 2.7.7.41
   H+ + CTP + 1,2-dioctadecanoyl-sn-glycerol 3-phosphate → CDP-1,2-dioctadecanoylglycerol + Diphosphate  (cytoplasm)
   Genes: G_KOQ24999__46__1
   MetaNetX MNXR97160

52. Phosphatidylserine syntase (n-C18:0) (PSSA180), EC 2.7.8.8
   L-Serine + CDP-1,2-dioctadecanoylglycerol → H+ + Phosphatidylserine (dioctadecanoyl, n-C18:0) + CMP  (cytoplasm)
   Genes: G_KOQ29129__46__1
   MetaNetX MNXR103271

53. Phosphatidylserine decarboxylase (n-C18:0) (PSD180), EC 4.1.1.65
   H+ + Phosphatidylserine (dioctadecanoyl, n-C18:0) → Phosphatidylethanolamine (dioctadecanoyl, n-C18:0) + CO2  (cytoplasm)
   Genes: G_KOQ25273__46__1
   MetaNetX MNXR103234

54. Acyl-phosphate:glycerol-3-phosphate acyltransferase (C16:1) (APG3PAT161)
   Glycerol 3-phosphate + Hexadecanoyl-phosphate (n-C16:1) → H+ + Phosphate + 1-hexadec-9-enoyl-sn-glycerol 3-phosphate  (cytoplasm)
   Genes: G_KOQ23381__46__1
   MetaNetX MNXR95873

55. Acyl-phosphate:glycerol-3-phosphate acyltransferase (C16:0) (APG3PAT160)
   Glycerol 3-phosphate + Hexadecanoyl-phosphate (n-C16:0) → H+ + 1-hexadecanoyl-sn-glycerol 3-phosphate + Phosphate  (cytoplasm)
   Genes: G_KOQ23381__46__1
   MetaNetX MNXR95872

56. Acyl-phosphate:glycerol-3-phosphate acyltransferase (C18:1) (APG3PAT181)
   Glycerol 3-phosphate + Octadecanoyl-phosphate (n-C18:1) → 1-octadec-11-enoyl-sn-glycerol 3-phosphate + H+ + Phosphate  (cytoplasm)
   Genes: G_KOQ23381__46__1
   MetaNetX MNXR95875

57. Acyl-phosphate:glycerol-3-phosphate acyltransferase (C14:1) (APG3PAT141)
   Glycerol 3-phosphate + Tetradecanoyl-phosphate (n-C14:1) → H+ + Phosphate + 1-tetradec-7-enoyl-sn-glycerol 3-phosphate  (cytoplasm)
   Genes: G_KOQ23381__46__1
   MetaNetX MNXR95871

58. Acyl-phosphate:glycerol-3-phosphate acyltransferase (C14:0) (APG3PAT140)
   Glycerol 3-phosphate + Tetradecanoyl-phosphate (n-C14:0) → H+ + Phosphate + 1-tetradecanoyl-sn-glycerol 3-phosphate  (cytoplasm)
   Genes: G_KOQ23381__46__1
   MetaNetX MNXR95870

59. Glycerol-3-phosphate acyltransferase (C18:0) (G3PAT180), EC 2.3.1.15
   Glycerol 3-phosphate + Octadecanoyl-ACP (n-C18:0ACP) → 1-octadecanoyl-sn-glycerol 3-phosphate + Acyl carrier protein  (cytoplasm)
   Genes: G_KOQ23381__46__1
   MetaNetX MNXR99860

60. Glycerophosphodiester phosphodiesterase (Glycerophosphoinositol) (GPDDA5), EC 3.1.4.44
   H2O + Sn-Glycero-3-phospho-1-inositol → H+ + Glycerol 3-phosphate + Myo-Inositol  (cytoplasm)
   Genes: G_KOQ17777__46__1
   Rhea 16502, 16501; KEGG R01193; MetaNetX MNXR100414

61. Glycerophosphodiester phosphodiesterase (Glycerophosphocholine) (GPDDA1pp), EC 3.1.4.46, 3.1.4.2
   H2O + Sn-Glycero-3-phosphocholine → H+ + Choline + Glycerol 3-phosphate  (periplasm)
   Genes: G_KOQ17777__46__1
   Rhea 16061, 16063; KEGG R01030; MetaNetX MNXR100410

62. Glycerophosphodiester phosphodiesterase (Glycerophosphoserine) (GPDDA3pp), EC 3.1.4.46
   H2O + Glycerophosphoserine → H+ + L-Serine + Glycerol 3-phosphate  (periplasm)
   Genes: G_KOQ17777__46__1
   Rhea 29877, 29875; MetaNetX MNXR100412

63. Glycerophosphodiester phosphodiesterase (Glycerophosphoglycerol) (GPDDA4), EC 3.1.4.46
   Glycerophosphoglycerol + H2O → H+ + Glycerol 3-phosphate + Glycerol  (cytoplasm)
   Genes: G_KOQ17777__46__1
   MetaNetX MNXR100413

64. Lysophospholipase L2 (2-acylglycerophosphoethanolamine, n-C18:0) (LPLIPAL2E180), EC 3.1.1.5
   H2O + 2-Acyl-sn-glycero-3-phosphoethanolamine (n-C18:0) → H+ + Octadecanoate (n-C18:0) + Sn-Glycero-3-phosphoethanolamine  (cytoplasm)
   Genes: G_KOQ26801__46__1
   MetaNetX MNXR101188

65. Glycerophosphodiester phosphodiesterase (Glycerophosphoethanolamine) (GPDDA2), EC 3.1.4.46, 3.1.4.2
   Sn-Glycero-3-phosphoethanolamine + H2O → H+ + Glycerol 3-phosphate + Ethanolamine  (cytoplasm)
   Genes: G_KOQ17777__46__1
   Rhea 29320, 29322; KEGG R01470; MetaNetX MNXR100411

66. 2-acyl-glycerophospho-glycerol acyltransferase (n-C18:0) (2AGPGAT180)
   Octadecanoate (n-C18:0) + 2-Acyl-sn-glycero-3-phosphoglycerol (n-C18:0) + ATP → Diphosphate + Phosphatidylglycerol (dioctadecanoyl, n-C18:0) + AMP  (cytoplasm)
   Genes: G_KOQ24480__46__1
   MetaNetX MNXR94776

67. 2-acyl-glycerophospho-ethanolamine acyltransferase (n-C18:0) (2AGPEAT180), EC 2.3.1.40
   Octadecanoate (n-C18:0) + ATP + 2-Acyl-sn-glycero-3-phosphoethanolamine (n-C18:0) → Diphosphate + Phosphatidylethanolamine (dioctadecanoyl, n-C18:0) + AMP  (cytoplasm)
   Genes: G_KOQ27709__46__1 or G_KOQ23534__46__1 or G_KOQ22115__46__1 or G_KOQ18753__46__1 or G_KOQ24480__46__1
   MetaNetX MNXR94762

68. Apolipoprotein N-acyltransferase (phosphatidylethanolamine, periplasm) (ALPATE160pp)
   Applipoprotein + Phosphatidylethanolamine (dihexadecanoyl, n-C16:0) → Lipoprotein + 2-Acyl-sn-glycero-3-phosphoethanolamine (n-C16:0)  (periplasm)
   Genes: G_KOQ19370__46__1
   MetaNetX MNXR95782

69. Phosphatidylglycerol phosphate phosphatase (periplasm, n-C14:0) (PGPP140pp)
   H2O + Phosphatidylglycerophosphate (ditetradecanoyl, n-C14:0) → Phosphatidylglycerol (ditetradecanoyl, n-C14:0) + Phosphate  (periplasm)
   Genes: G_KOQ28655__46__1
   MetaNetX MNXR102561

70. Cardiolipin synthase (periplasmic, n-C14:0) (CLPNS140pp)
   2 Phosphatidylglycerol (ditetradecanoyl, n-C14:0) ⇌ Cardiolipin (tetratetradecanoyl, n-C14:0) + Glycerol  (periplasm)
   Genes: G_KOQ25884__46__1 or G_KOQ30503__46__1 or G_KOQ20118__46__1
   MetaNetX MNXR96782

71. Cardiolipin synthase (periplasmic, n-C18:1) (CLPNS181pp)
   2 Phosphatidylglycerol (dioctadec-11-enoyl, n-C18:1) ⇌ Glycerol + Cardiolipin (tetraoctadec-11-enoyl, n-C18:1)  (periplasm)
   Genes: G_KOQ25884__46__1 or G_KOQ20118__46__1
   MetaNetX MNXR96788

72. Cardiolipin synthase (periplasmic, n-C14:1) (CLPNS141pp)
   2 Phosphatidylglycerol (ditetradec-7-enoyl, n-C14:1) ⇌ Cardiolipin (tetratetradec-7-enoyl, n-C14:1) + Glycerol  (periplasm)
   Genes: G_KOQ25884__46__1 or G_KOQ30503__46__1 or G_KOQ20118__46__1
   MetaNetX MNXR96783

73. Cardiolipin synthase (periplasmic, n-C16:1) (CLPNS161pp)
   2 Phosphatidylglycerol (dihexadec-9-enoyl, n-C16:1) ⇌ Glycerol + Cardiolipin (tetrahexadec-9-enoyl, n-C16:1)  (periplasm)
   MetaNetX MNXR96786

74. Cardiolipin hydrolase (periplasm, n-C16:1) (CLPNH161pp)
   H2O + Cardiolipin (tetrahexadec-9-enoyl, n-C16:1) → H+ + 1,2-dihexadec-9-enoyl-sn-glycerol 3-phosphate + Phosphatidylglycerol (dihexadec-9-enoyl, n-C16:1)  (periplasm)
   MetaNetX MNXR96778

75. Cardiolipin synthase (periplasmic, n-C18:0) (CLPNS180pp)
   2 Phosphatidylglycerol (dioctadecanoyl, n-C18:0) ⇌ Glycerol + Cardiolipin (tetraoctadecanoyl, n-C18:0)  (periplasm)
   Genes: G_KOQ25884__46__1
   MetaNetX MNXR96787

76. Cardiolipin synthase (periplasmic, n-C12:0) (CLPNS120pp)
   2 Phosphatidylglycerol (didodecanoyl, n-C12:0) ⇌ Cardiolipin (tetradodecanoyl, n-C12:0) + Glycerol  (periplasm)
   Genes: G_KOQ25884__46__1
   MetaNetX MNXR96781

77. Cardiolipin synthase (periplasmic, n-C16:0) (CLPNS160pp)
   2 Phosphatidylglycerol (dihexadecanoyl, n-C16:0) ⇌ Glycerol + Cardiolipin (tetrahexadecanoyl, n-C16:0)  (periplasm)
   Genes: G_KOQ25884__46__1
   MetaNetX MNXR96784

78. Phosphatidylglycerol phosphate phosphatase (periplasm, n-C14:1) (PGPP141pp)
   H2O + Phosphatidylglycerophosphate (ditetradec-7-enoyl, n-C14:1) → Phosphatidylglycerol (ditetradec-7-enoyl, n-C14:1) + Phosphate  (periplasm)
   Genes: G_KOQ28655__46__1
   MetaNetX MNXR102562

79. Phospholipase A2 (phosphatidylglycerol, n-C14:1) (periplasm) (PLIPA2G141pp)
   H2O + Phosphatidylglycerol (ditetradec-7-enoyl, n-C14:1) → H+ + Tetradecenoate (n-C14:1) + 1-Acyl-sn-glycero-3-phosphoglycerol (n-C14:1)  (periplasm)
   Genes: G_KOQ24432__46__1
   MetaNetX MNXR103005

80. Lysophospholipase L1 (2-acylglycerophosphoglycerol, n-C14:1) (periplasm) (LPLIPAL1G141pp)
   H2O + 1-Acyl-sn-glycero-3-phosphoglycerol (n-C14:1) → H+ + Tetradecenoate (n-C14:1) + Glycerophosphoglycerol  (periplasm)
   Genes: G_KOQ20661__46__1
   MetaNetX MNXR101157